coenzyme B/coenzyme M regeneration I (methanophenazine-dependent) in Nostoc punctiforme
Subsystem of Nostoc-punctiforme (paromita98/RECONSTRUCTION-OF-GENOME-SCALE-METABOLIC-MODEL), a genome-scale metabolic model of Nostoc punctiforme. It holds 3 reactions and 1 gene.

- H+ + CoM-S-S-CoB + Dihydromethanophenazine => CoM + HTP + Methanophenazine in the cytosol. Coenzyme B:coenzyme M:methanophenazine oxidoreductase (EC 1.8.98.1), no gene assigned.
- 3 H+ [cytosol] + CoM-S-S-CoB [cytosol] + Dihydromethanophenazine [cytosol] <=> CoM [cytosol] + HTP [cytosol] + Methanophenazine [cytosol] + 2 H+ [extracellular space]. Coenzyme B:coenzyme M:methanophenazine oxidoreductase (chemiosmosis) (EC 1.8.98.1), no gene assigned.
- Coenzyme F420 + H2 => Reduced coenzyme F420 in the cytosol. Hydrogen:Coenzyme F420 oxidoreductase (EC 1.12.98.1), encoded by NC_010628_1_6642181_6641105.